Ubiquinone and other terpenoid-quinone biosynthesis in an organism or community that the file does not name
Subsystem of TBhypo2152 (celawson87/reverseEcology), a genome-scale metabolic model of an organism or community that the file does not name. It holds 6 reactions and 6 genes.
The model file names no subsystems; reactions are grouped by the subsystem or pathway that their identifiers have in BiGG, VMH, KEGG or MetaCyc, so a group may be only a fragment of its pathway.

reaction | equation | compartment | EC | gene rule | PMID
rxn01258_c: Chorismate hydroxymutase | Chorismate <-> Isochorismate | cytosol | 5.4.4.2, 5.4.99.6 | TBhypo2152_CDS_253 | -
rxn11702_c: 2-succinyl-5-enolpyruvyl-6-hydroxy-3-cyclohexene-1-carboxylate | 2-Oxoglutarate + H+ + Isochorismate -> CO2 + 2-Succinyl-5-enolpyruvyl-6-hydroxy-3-cyclohexene-1-carboxylate | cytosol | 2.2.1.9 | TBhypo2152_CDS_254 | -
rxn00527_c: L-Tyrosine:2-oxoglutarate aminotransferase | 2-Oxoglutarate + L-Tyrosine <-> L-Glutamate + p-hydroxyphenylpyruvate | cytosol | 2.6.1.1, 2.6.1.5, 2.6.1.57 | TBhypo2152_CDS_599 and unknown gene | -
rxn02832_c: O-succinylbenzoate-CoA synthase | SHCHC -> H2O + Succinylbenzoate | cytosol | 4.2.1.113 | TBhypo2152_CDS_255 | -
rxn02831_c: O-Succinylbenzoate:CoA ligase (AMP-forming) | ATP + CoA + H+ + Succinylbenzoate -> PPi + AMP + Succinylbenzoyl-CoA | cytosol | 6.2.1.26 | TBhypo2152_CDS_257 | -
rxn05024_c: rxn05024 | H+ + Succinylbenzoyl-CoA -> H2O + 1,4-Dihydroxy-2-naphthoyl-CoA | cytosol | 4.1.3.36 | TBhypo2152_CDS_256 | -